One subsystem of AGORA2 Staphylococcus aureus M0831, a genome-scale metabolic model of Staphylococcus aureus M0831, version 2.01: 3 reactions and 4 genes.

1. 4-Hydroxy-L-threonine synthase, EC 4.2.3.1
   H2O + O-Phospho-4-hydroxy-L-threonine => 4-Hydroxy-L-threonine + phosphate  (cytosol)
   Genes: B464_RS07810
   MetaNetX MNXR239

2. Erythronate 4-phosphate (4per) dehydrogenase, EC 1.1.1.290
   4-Phospho-D-erythronate + NAD+ <=> H+ + NADH + 2-Oxo-3-hydroxy-4-phosphobutanoate  (cytosol)
   Genes: 1213728.3.1299_4.peg
   MetaNetX MNXR4160

3. Pyridoxine biosynthesis glutamine amidotransferase, EC 2.4.2.-
   Glyceraldehyde 3-phosphate + L-glutamine + D-ribulose 5-phosphate(2-) => L-glutamate + 3 H2O + H+ + phosphate + Pyridoxal 5-phosphate  (cytosol)
   Genes: B464_RS03390 or B464_RS03385
   MetaNetX MNXR79873

Genes: B464_RS07810, 1213728.3.1299_4.peg, B464_RS03390, B464_RS03385

Subsystem: Vitamin B6 metabolism